AGORA2 Escherichia coli 541 15: Biotin metabolism
Organism: Escherichia coli 541 15
19 reactions and 14 genes.

reaction | equation | compartment | EC | gene rule | PMID
AOXSr: 8-amino-7-oxononanoate synthase | L-alanine + proton + Pimeloyl-CoA <-> 8-Amino-7-oxononanoate + Carbon dioxide + Coenzyme A | cytosol | 2.3.1.47 | - | -
AMAOTr: adenosylmethionine-8-amino-7-oxononanoate transaminase | 8-Amino-7-oxononanoate + S-Adenosyl-L-methionine <-> S-Adenosyl-4-methylthio-2-oxobutanoate + 7,8-Diaminononanoate | cytosol | 2.6.1.62 | 752785.3.4305.peg | -
DBTS: dethiobiotin synthase | ATP + Carbon dioxide + 7,8-Diaminononanoate -> ADP + Dethiobiotin + 3 proton + hydrogenphosphate | cytosol | 6.3.3.3 | 752785.3.3727.peg or 752785.3.4301.peg | -
BTS4: Biotin synthase | S-Adenosyl-L-methionine + Dethiobiotin + Sulfur -> Biotin + 5-Deoxyadenosine + proton + L-methionine | cytosol | 2.8.1.6 | 752785.3.4304.peg | -
BAAH: Biotin-amide amidohydrolase | Biotin amide + Water <-> Biotin + Ammonium | cytosol | - | EC54115_RS02155 or WP_001446285.1 | -
BSORx: Biotin sulfoxide reductase | d-biotin d-sulfoxide + proton + Nicotinamide adenine dinucleotide - reduced -> Biotin + Water + Nicotinamide adenine dinucleotide | cytosol | 1.-.-.- | WP_000013986.1 or EC54115_RS08545 | -
BSORy: Biotin sulfoxide reductase | d-biotin d-sulfoxide + proton + Nicotinamide adenine dinucleotide phosphate - reduced -> Biotin + Water + Nicotinamide adenine dinucleotide phosphate | cytosol | 1.-.-.- | EC54115_RS08545 or WP_000013986.1 | -
BTNCLi: biotin-carboxyl-carrier-protein:carbon-dioxide ligase (ADP-forming) | Holocarboxylase (biotin covalent bound to Lys residue of apoC) + ATP + Bicarbonate -> ADP + Carboxybiotin-carboxyl-carrier protein + proton + hydrogenphosphate | cytosol | - | (EC54115_RS17380 and unknown gene and EC54115_RS14770 and EC54115_RS17375) or WP_000815541.1 | -
BTND1: Biotinidase (Biotin) | Biocytin + Water -> Biotin + L-lysine | cytosol | 3.5.1.12 | WP_001446285.1 or EC54115_RS02155 | -
MALCOAMT: Malonyl-CoA methyltransferase BioC | S-Adenosyl-L-methionine + Malonyl-CoA -> S-Adenosyl-L-homocysteine + Malonyl-CoA methyl ester | cytosol | 2.1.1.197 | - | -
MALCOACD: Malonyl-CoA condensation catalyzed by FabH | proton + Malonyl-[acyl-carrier protein] + Malonyl-CoA methyl ester -> 3-ketoglutaryl-ACP methyl ester + Carbon dioxide + Coenzyme A | cytosol | - | - | -
3OAACPR1: 3-ketoacyl-ACP-reductase (FabG) | 3-ketoglutaryl-ACP methyl ester + proton + Nicotinamide adenine dinucleotide phosphate - reduced -> 3-hydroxyglutaryl-ACP methyl ester + Nicotinamide adenine dinucleotide phosphate | cytosol | - | - | -
3HACPR1: 3-hydroxyacyl-ACP-dehydratase (FabZ) | 3-hydroxyglutaryl-ACP methyl ester -> Enoylglutaryl-ACP methyl ester + Water | cytosol | - | - | -
EACPR1: Enoyl-ACP-reductase (FabI) | Enoylglutaryl-ACP methyl ester + proton + Nicotinamide adenine dinucleotide phosphate - reduced -> Glutaryl-ACP methyl ester + Nicotinamide adenine dinucleotide phosphate | cytosol | - | - | -
GACPCD: Glutaryl-ACP condensation catalyzed by FabB or FabF | Glutaryl-ACP methyl ester + proton + Malonyl-[acyl-carrier protein] -> 3-ketopimeloyl-ACP methyl ester + acyl carrier protein + Carbon dioxide | cytosol | - | - | -
3OAACPR2: 3-ketoacyl-ACP-reductase (FabG) | 3-ketopimeloyl-ACP methyl ester + proton + Nicotinamide adenine dinucleotide phosphate - reduced -> 3-hydroxypimeloyl-ACP methyl ester + Nicotinamide adenine dinucleotide phosphate | cytosol | - | - | -
3HACPR2: 3-hydroxyacyl-ACP-dehydratase (FabZ) | 3-hydroxypimeloyl-ACP methyl ester -> Enoylpimeloyl-ACP methyl ester + Water | cytosol | - | - | -
EACPR2: Enoyl-ACP-reductase (FabI) | Enoylpimeloyl-ACP methyl ester + proton + Nicotinamide adenine dinucleotide phosphate - reduced -> Nicotinamide adenine dinucleotide phosphate + Pimeloyl-ACP methyl ester | cytosol | - | - | -
PMACPME: Cleavage of ester from pimeloyl-ACP methyl ester (BioH) | Water + Pimeloyl-ACP methyl ester -> proton + methanol + Pimeloyl-ACP | cytosol | 3.1.1.85 | 752785.3.151_4.peg or 752785.3.152_4.peg | -

Genes: 752785.3.4305.peg, EC54115_RS02155, WP_001446285.1, WP_000013986.1, EC54115_RS08545, EC54115_RS17380, EC54115_RS14770, EC54115_RS17375, WP_000815541.1, 752785.3.4304.peg, 752785.3.3727.peg, 752785.3.4301.peg, 752785.3.151_4.peg, 752785.3.152_4.peg